Methionine Metabolism in Zymomonas mobilis subsp. mobilis ZM4 = ATCC 31821
Subsystem of iZM4_478 (cnapy-org/CNApy-projects), a genome-scale metabolic model of Zymomonas mobilis subsp. mobilis ZM4 = ATCC 31821. It holds 10 reactions and 9 genes.
The model file names no subsystems; reactions are grouped by the subsystem or pathway that their identifiers have in BiGG, VMH, KEGG or MetaCyc, so a group may be only a fragment of its pathway.

1. Adenosylhomocysteinase, EC 3.3.1.1
   S-Adenosyl-L-homocysteine + H2O => Adenosine + L-Homocysteine  (cytoplasm)
   Genes: ZMO0182

2. methionine synthase, EC 2.1.1.13
   5-Methyltetrahydrofolate + L-Homocysteine => H+ + L-Methionine + 5,6,7,8-Tetrahydrofolate  (cytoplasm)
   Genes: ZMO1745 or ZMO1000

3. methionine adenosyltransferase, EC 2.5.1.6
   ATP + H2O + L-Methionine => S-Adenosyl-L-methionine + Phosphate + Diphosphate  (cytoplasm)
   Genes: ZMO0273

4. methionine oxidation (spontaneous)
   Hydrogen peroxide + L-Methionine => H2O + L-Methionine Sulfoxide  (cytoplasm)
   Genes: none (spontaneous)

5. L-methionine-S-oxide reductase, EC 1.8.4.5
   L-Methionine Sulfoxide + Reduced thioredoxin => H2O + L-Methionine + Oxidized thioredoxin  (cytoplasm)
   Genes: ZMO0998 and ZMO1097

6. methionine oxidation 2 (spontaneous)
   Hydrogen peroxide + L-Methionine => H2O + L-methionine-R-sulfoxide  (cytoplasm)
   Genes: none (spontaneous)

7. homoserine O-acetyltransferase, EC 2.3.1.31
   Acetyl-CoA + L-Homoserine => O-Acetyl-L-homoserine + CoA  (cytoplasm)
   Genes: ZMO0225

8. O-Acetyl-L-homoserine succinate-lyase (adding cysteine), EC 2.5.1.48
   O-Acetyl-L-homoserine + L-Cysteine => Acetate + L-Cystathionine + H+  (cytoplasm)
   Genes: ZMO0676

9. cystathionine b-lyase, EC 4.4.1.8
   L-Cystathionine + H2O => L-Homocysteine + Ammonium + Pyruvate  (cytoplasm)
   Genes: ZMO0327

10. O-succinylhomoserine lyase (L-cysteine), EC 2.5.1.48
   L-Cysteine + O-Succinyl-L-homoserine => L-Cystathionine + H+ + Succinate  (cytoplasm)
   Genes: ZMO0676